gallate degradation III (anaerobic) in an organism or community that the file does not name
Subsystem of filtered-Reactions.tbl (DriesClose/Validation-PaRMMoSaHN), a genome-scale metabolic model of an organism or community that the file does not name. It holds 5 reactions and 2 genes.

reaction | equation | compartment | EC | gene rule | PMID
rxn00173_c0: acetyl-CoA:phosphate acetyltransferase | Phosphate + Acetyl-CoA ⇌ CoA + Acetylphosphate | cytosol | 2.3.1.8 | KMAKEL_00480 | -
rxn00225_c0: ATP:acetate phosphotransferase | ATP + Acetate ⇌ ADP + Acetylphosphate | cytosol | 2.7.2.1 | KMAKEL_00475 | -
rxn02167_c0: (S)-3-Hydroxybutanoyl-CoA hydro-lyase | (S)-3-Hydroxybutyryl-CoA ⇌ H2O + Crotonyl-CoA | cytosol | 4.2.1.150 | - | -
rxn02168_c0: (3R)-3-Hydroxybutanoyl-CoA hydro-lyase | (R)-3-Hydroxybutanoyl-CoA ⇌ H2O + Crotonyl-CoA | cytosol | 4.2.1.150 | - | -
rxn03874_c0: rxn03874 | H+ + H2O + Crotonyl-CoA ⇌ 3-Hydroxybutanoyl-CoA | cytosol | 4.2.1.150 | - | -

Genes: KMAKEL_00480, KMAKEL_00475